GCA_900106755.1 (dienerlab/2026_strain_course): methylgallate degradation
Organism: an organism or community that the file does not name
4 reactions and 3 genes.

1. oxaloacetate carboxy-lyase (pyruvate-forming) (rxn00162_c0), EC 1.1.1.40
   H+ + Oxaloacetate → CO2 + Pyruvate  (cytosol)
   Genes: FNNN01000002_1_301 or FNNN01000004_1_33 or FNNN01000004_1_40

2. D-4-Hydroxy-2-oxoglutarate glyoxylate-lyase (rxn15044_c0), EC 4.1.1.112
   (2R)-2-hydroxy-4-oxopentanedioate ⇌ Pyruvate + Glyoxalate  (cytosol)
   Genes: FNNN01000004_1_33 or FNNN01000004_1_40

3. 2-Hydroxyethylenedicarboxylate carboxy-lyase (pyruvate-forming) (rxn00164_c0), EC 4.1.1.112
   H+ + enol-Oxaloacetate → CO2 + Pyruvate  (cytosol)
   Genes: FNNN01000004_1_33 or FNNN01000004_1_40

4. methyloxaloacetate carboxy-lyase (2-oxobutanoate-forming) (rxn00736_c0), EC 4.1.1.112
   H+ + Methyloxaloacetate → CO2 + 2-Oxobutyrate  (cytosol)
   Genes: FNNN01000004_1_33 or FNNN01000004_1_40

Genes: FNNN01000002_1_301, FNNN01000004_1_33, FNNN01000004_1_40